One subsystem of BPE_RA3 (Devlin-Moyer/macaw), a genome-scale metabolic model of an organism or community that the file does not name: 15 reactions and 18 genes.

1. pyruvate:pyruvate acetaldehydetransferase (decarboxylating);, EC 2.2.1.6
   CO2 + (S)-2-Acetolactate ⇌ 2 Pyruvate  (system)
   Genes: BP0467 or BP0789 or BP0784 or BP3453 or BP0773 or BP1538 or BP0860 or BP1860 or BP1535 or BP0790

2. pyruvate:2-oxobutanoate acetaldehydetransferase (decarboxylating), EC 2.2.1.6
   Pyruvate + 2-Oxobutanoate ⇌ CO2 + (S)-2-Aceto-2-hydroxybutanoate  (system)
   Genes: BP0467 or BP0789 or BP0784 or BP3453 or BP0773 or BP1538 or BP0860 or BP1860 or BP1535 or BP0790

3. (S)-2-Aceto-2-hydroxybutanoate:NADP+ oxidoreductase (isomerizing), EC 1.1.1.86, 5.4.99.3
   (S)-2-Aceto-2-hydroxybutanoate ⇌ (R)-3-Hydroxy-3-methyl-2-oxopentanoate  (system)
   Genes: BP0791

4. (R)-2,3-Dihydroxy-3-methylpentanoate:NADP+ oxidoreductase (isomerizing), EC 1.1.1.86
   NADP+ + (R)-2,3-Dihydroxy-3-methylpentanoate ⇌ NADPH + H+ + (R)-3-Hydroxy-3-methyl-2-oxopentanoate  (system)
   Genes: BP0791

5. (2R,3S)-3-methylmalate:NAD+ oxidoreductase, EC 1.1.1.85
   NADH + CO2 + H+ + 2-Oxobutanoate ⇌ NAD+ + D-erythro-3-Methylmalate  (system)
   Genes: BP1483

6. 2-methylmaleate hydratase;, EC 4.2.1.35
   H2O + 2-Methylmaleate ⇌ D-erythro-3-Methylmalate  (system)
   Genes: BP1481 or BP1482 or BP1356

7. acetyl-CoA:3-methyl-2-oxobutanoate C-acetyltransferase (thioester-hydrolysing, carboxymethyl-forming);, EC 2.3.3.13
   CoA + alpha-Isopropylmalate ⇌ H2O + Acetyl-CoA + 3-Methyl-2-oxobutanoic acid  (system)
   Genes: BP0131

8. (R)-2,3-Dihydroxy-3-methylbutanoate hydro-lyase, EC 4.2.1.9
   (R)-2,3-Dihydroxy-3-methylbutanoate ⇌ H2O + 3-Methyl-2-oxobutanoic acid  (system)
   Genes: BP0289 or BP3043

9. (R)-2-Methylmalate hydro-lyase (2-methylmaleate-forming), EC 4.2.1.35
   (R)-2-Methylmalate ⇌ H2O + 2-Methylmaleate  (system)
   Genes: BP1481 or BP1482 or BP1356

10. 2-Isopropylmalate hydro-lyase, EC 4.2.1.33
   alpha-Isopropylmalate ⇌ H2O + 2-Isopropylmaleate  (system)
   Genes: BP1481 or BP1482 or BP1356

11. 3-Isopropylmalate hydro-lyase, EC 4.2.1.33
   (2R,3S)-3-Isopropylmalate ⇌ H2O + 2-Isopropylmaleate  (system)
   Genes: BP1481 or BP1482 or BP1356

12. (2R,3S)-3-isopropylmalate:NAD+ oxidoreductase, EC 1.1.1.85
   NAD+ + (2R,3S)-3-Isopropylmalate ⇌ NADH + H+ + (2S)-2-Isopropyl-3-oxosuccinate  (system)
   Genes: BP1483

13. (R)-2,3-Dihydroxy-3-methylbutanoate:NADP+ oxidoreductase (isomerizing), EC 1.1.1.86
   NADP+ + (R)-2,3-Dihydroxy-3-methylbutanoate ⇌ NADPH + H+ + 3-Hydroxy-3-methyl-2-oxobutanoic acid  (system)
   Genes: BP0791

14. (S)-2-Acetolactate methylmutase, EC 1.1.1.86, 5.4.99.3
   (S)-2-Acetolactate ⇌ 3-Hydroxy-3-methyl-2-oxobutanoic acid  (system)
   Genes: BP0791

15. (R)-2,3-Dihydroxy-3-methylpentanoate hydro-lyase, EC 4.2.1.9
   (R)-2,3-Dihydroxy-3-methylpentanoate ⇌ H2O + (S)-3-Methyl-2-oxopentanoic acid  (system)
   Genes: BP0289 or BP3043

Genes: BP0467, BP0789, BP0784, BP3453, BP0773, BP1538, BP0860, BP1860, BP1535, BP0790, BP1483, BP0131, BP1481, BP1482, BP1356, BP0791, BP0289, BP3043

Subsystem: Valine, leucine and isoleucine biosynthesis